KEGG-1 (Salb-GEM): Galactose metabolism
Organism: Streptomyces albus J1074
16 reactions and 25 genes.

1. UDP-glucose 4-epimerase;, EC 5.1.3.2
   UDP-glucose <=> UDP-alpha-D-galactose  (system)
   Genes: WP_003950277.1 or WP_015507204.1
   Note: Included by getKEGGModelFromOrganism (using HMMs)

2. UDP-glucose:alpha-D-galactose-1-phosphate uridylyltransferase, EC 2.7.7.12
   UDP-glucose + alpha-D-Galactose 1-phosphate <=> UDP-alpha-D-galactose + D-Glucose 1-phosphate  (system)
   Genes: WP_003950276.1
   Note: Included by getKEGGModelFromOrganism (using HMMs)

3. alpha-D-Glucose 1-phosphate 1,6-phosphomutase, EC 5.4.2.2, 5.4.2.5
   D-Glucose 1-phosphate <=> alpha-D-Glucose 6-phosphate  (system)
   Genes: WP_015508239.1 or WP_015507215.1
   Note: Included by getKEGGModelFromOrganism (using HMMs)

4. ATP:alpha-D-glucose 6-phosphotransferase, EC 2.7.1.1, 2.7.1.2
   ATP + alpha-D-Glucose <=> ADP + alpha-D-Glucose 6-phosphate  (system)
   Genes: WP_003947621.1 or WP_003951796.1 or WP_015506693.1 or WP_003949944.1 or WP_010640830.1 or WP_010641289.1 or WP_010641484.1
   Note: Included by getKEGGModelFromOrganism (using HMMs)

5. sucrose glucohydrolase, EC 3.2.1.10, 3.2.1.20, 3.2.1.26, 3.2.1.48
   H2O + Sucrose <=> D-Glucose + D-Fructose  (system)
   Genes: WP_003947729.1 or WP_003951313.1 or WP_015506861.1
   Note: Included by getKEGGModelFromOrganism (using HMMs)

6. Lactose galactohydrolase, EC 3.2.1.23, 3.2.1.108
   H2O + Lactose <=> D-Galactose + alpha-D-Glucose  (system)
   Genes: WP_015506823.1 or WP_015507144.1
   Note: Included by getKEGGModelFromOrganism (using HMMs)

7. D-Galactose:oxygen 6-oxidoreductase, EC 1.1.3.9
   H2O + Oxygen + D-Galactose => Hydrogen peroxide + D-Galactonate  (system)
   Genes: WP_003950924.1
   Note: Included by getKEGGModelFromOrganism (using HMMs)

8. D-galactose 1-epimerase;, EC 5.1.3.3
   D-Galactose <=> alpha-D-Galactose  (system)
   Genes: WP_015507143.1
   Note: Included by getKEGGModelFromOrganism (using HMMs)

9. ATP:alpha-D-galactose 1-phosphotransferase, EC 2.7.1.6
   ATP + alpha-D-Galactose <=> ADP + alpha-D-Galactose 1-phosphate  (system)
   Genes: WP_015507268.1
   Note: Included by getKEGGModelFromOrganism (using HMMs)

10. Raffinose fructohydrolase, EC 3.2.1.26
   H2O + Raffinose => D-Fructose + Melibiose  (system)
   Genes: WP_015506861.1
   Note: Included by getKEGGModelFromOrganism (using HMMs)

11. ATP:D-tagatose-6-phosphate 1-phosphotransferase, EC 2.7.1.11, 2.7.1.56, 2.7.1.144
   ATP + D-Tagatose 6-phosphate <=> ADP + D-Tagatose 1,6-bisphosphate  (system)
   Genes: WP_003946794.1 or WP_003950939.1 or WP_003952325.1 or WP_003949940.1
   Note: Included by getKEGGModelFromOrganism (using HMMs)

12. D-tagatose 1,6-bisphosphate D-glyceraldehyde-3-phosphate-lyase (glycerone-phosphate-forming), EC 4.1.2.40
   D-Tagatose 1,6-bisphosphate <=> Glycerone phosphate + D-Glyceraldehyde 3-phosphate  (system)
   Genes: WP_003949939.1
   Note: Included by getKEGGModelFromOrganism (using HMMs)

13. CTP:D-tagatose 6-phosphate 1-phosphotransferase, EC 2.7.1.11
   CTP + D-Tagatose 6-phosphate <=> CDP + D-Tagatose 1,6-bisphosphate  (system)
   Genes: WP_003952325.1
   Note: Included by getKEGGModelFromOrganism (using HMMs)

14. UTP:D-tagatose 6-phosphate 1-phosphotransferase, EC 2.7.1.11
   UTP + D-Tagatose 6-phosphate <=> UDP + D-Tagatose 1,6-bisphosphate  (system)
   Genes: WP_003952325.1
   Note: Included by getKEGGModelFromOrganism (using HMMs)

15. ITP:D-tagatose 6-phosphate 1-phosphotransferase, EC 2.7.1.11
   ITP + D-Tagatose 6-phosphate <=> IDP + D-Tagatose 1,6-bisphosphate  (system)
   Genes: WP_003952325.1
   Note: Included by getKEGGModelFromOrganism (using HMMs)

16. Stachyose fructohydrolase, EC 3.2.1.26
   H2O + Stachyose => D-Fructose + D-Gal alpha 1->6D-Gal alpha 1->6D-Glucose  (system)
   Genes: WP_015506861.1
   Note: Included by getKEGGModelFromOrganism (using HMMs)

Genes: WP_003950277.1, WP_015507204.1, WP_003947729.1, WP_003951313.1, WP_015506861.1, WP_003950276.1, WP_015508239.1, WP_015507215.1, WP_003949939.1, WP_015507268.1, WP_003950924.1, WP_015506823.1, WP_015507144.1, WP_003947621.1, WP_003951796.1, WP_015506693.1, WP_003949944.1, WP_010640830.1, WP_010641289.1, WP_010641484.1, WP_003946794.1, WP_003950939.1, WP_003952325.1, WP_003949940.1, WP_015507143.1